Pyrimidine synthesis in Propionibacterium acidifaciens DSM 21887
Subsystem of AGORA2 Propionibacterium acidifaciens DSM 21887, a genome-scale metabolic model of Propionibacterium acidifaciens DSM 21887, version 2.01. It holds 9 reactions and 12 genes.
Reactions are grouped by the subsystem they have in other AGORA2 strains.

reaction | equation | compartment | EC | gene rule | PMID
Carbamoyl-Phosphate Synthase (Glutamine-Hydrolysing) | 2 ATP + L-glutamine + Water + Bicarbonate → 2 ADP + Carbamoyl phosphate + L-glutamate + 2 proton + hydrogenphosphate | cytoplasm | 6.3.5.5 | K336_RS0101220 and K336_RS0101215 | -
aspartate carbamoyltransferase | L-aspartate + Carbamoyl phosphate → N-Carbamoyl-L-aspartate + proton + hydrogenphosphate | cytoplasm | 2.1.3.2 | K336_RS0108700 | -
Dihydroorotase | (S)-dihydroorotate + Water ⇌ N-Carbamoyl-L-aspartate + proton | cytoplasm | 3.5.2.3 | K336_RS0113100 | -
CTP Synthase (Glutamine) | ATP + L-glutamine + Water + UTP → ADP + CTP + L-glutamate + 2 proton + hydrogenphosphate | cytoplasm | 6.3.4.2 | K336_RS0111335 | -
dihydoorotic acid dehydrogenase (quinone8) | (S)-dihydroorotate + Ubiquinone-8 → Orotate + Ubiquinol-8 | cytoplasm | 1.3.5.2 | K336_RS0101210 | -
Orotidine-5-phosphate pyrophosphate phosphoribosyltransferase | Orotate + 5-Phospho-alpha-D-ribose 1-diphosphate → Orotidine 5-phosphate + Diphosphate | cytoplasm | 2.4.2.10 | K336_RS0111615 | -
Orotidine-5-Phosphate Decarboxylase | proton + Orotidine 5-phosphate → Carbon dioxide + UMP | cytoplasm | 4.1.1.23 | K336_RS0101205 | -
dihydroorotic acid (menaquinone-8) | (S)-dihydroorotate + Menaquinone 8 → Menaquinol 8 + Orotate | cytoplasm | 1.3.5.2 | K336_RS0101210 | -
yUMP synthetase | alpha-D-Ribose 5-phosphate + uracil ⇌ Water + Pseudouridine 5-phosphate | cytoplasm | 4.2.1.70 | (K336_RS0101930 and K336_RS0105110) or (unknown gene and K336_RS0110105 and K336_RS0109770 and unknown genes | -